Glycerophospholipid metabolism in Sarcina nov ERR1022285 (part 2 of 2)
Subsystem of AGORA2 Sarcina nov ERR1022285, a genome-scale metabolic model of Sarcina nov ERR1022285, version 2.01. It holds 173 reactions and 24 genes.

reaction | equation | compartment | EC | gene rule | PMID
G3PATI14: isotetradecanoyl-glycerol-3-phosphate O-acyltransferase | Glycerol 3-phosphate + H+ + fa1coa,Iso-C14:0 CoA Isotetradecanoyl-CoA => 1-isotetradecanoyl-sn-glycerol 3-phosphate (12-methyl-tridecanoyl, iso-C14) + CoA | cytosol | 2.3.1.15 | ERR1022285.contigs.RAST.CDS.1105 and ERR1022285.contigs.RAST.CDS.3456 | -
ACOAAGPATI14: isotetradecanoyl-1-acylglycerol-3-phosphate O-acyltransferase | 1-isotetradecanoyl-sn-glycerol 3-phosphate (12-methyl-tridecanoyl, iso-C14) + fa1coa,Iso-C14:0 CoA Isotetradecanoyl-CoA => CoA + H+ + 1,2-diisotetradecanoyl-sn-glycerol 3-phosphate (12-methyl-tridecanoyl, iso-C14) | cytosol | 2.3.1.51 | ERR1022285.contigs.RAST.CDS.1408 or ERR1022285.contigs.RAST.CDS.1485 or ERR1022285.contigs.RAST.CDS.2927 | -
DASYNI14: isotetradecanoyl-phosphatidate cytidylyltransferase | CTP + H+ + 1,2-diisotetradecanoyl-sn-glycerol 3-phosphate (12-methyl-tridecanoyl, iso-C14) => CDP-1,2-diisotetradecanoylglycerol (12-methyl-tridecanoyl, iso-C14) + Diphosphate | cytosol | 2.7.7.41 | ERR1022285.contigs.RAST.CDS.3430 | -
PGSAI14: isotetradecanoyl-CDPdiacylglycerolsn-glycerol-3-phosphate 3-phosphatidyltransferase | CDP-1,2-diisotetradecanoylglycerol (12-methyl-tridecanoyl, iso-C14) + Glycerol 3-phosphate => CMP + H+ + Phosphatidylglycerophosphate (12-methyltridecanoyl, iso-C14) | cytosol | 2.7.8.5 | ERR1022285.contigs.RAST.CDS.2133 | -
PSSAI14: isotetradecanoyl-CDPdiacylglycerol-serine O-phosphatidyltransferase | CDP-1,2-diisotetradecanoylglycerol (12-methyl-tridecanoyl, iso-C14) + L-serine => CMP + H+ + Phosphatidylserine (12-methyl-tridecanoyl, iso-C14) | cytosol | 2.7.8.8 | ERR1022285.contigs.RAST.CDS.1415 | -
PSDI14: isotetradecanoyl-phosphatidylserine decarboxylase | H+ + Phosphatidylserine (12-methyl-tridecanoyl, iso-C14) => CO2 + Phosphatidylethanolamine (12-methyl-tridecanoyl, iso-C14) | cytosol | 4.1.1.65 | ERR1022285.contigs.RAST.CDS.1930 | -
G3PATI15: isopentadecanoyl-glycerol-3-phosphate O-acyltransferase | Glycerol 3-phosphate + H+ + fa3coa,Iso-C15:0 CoA Isopentadecanoyl-CoA => 1-isopentadecanoyl-sn-glycerol 3-phosphate (13-methyl-tetradecanoyl, iso-C15) + CoA | cytosol | 2.3.1.15 | ERR1022285.contigs.RAST.CDS.1105 and ERR1022285.contigs.RAST.CDS.3456 | -
ACOAAGPATI15: isopentadecanoyl-1-acylglycerol-3-phosphate O-acyltransferase | 1-isopentadecanoyl-sn-glycerol 3-phosphate (13-methyl-tetradecanoyl, iso-C15) + fa3coa,Iso-C15:0 CoA Isopentadecanoyl-CoA => CoA + H+ + 1,2-diisopentadecanoyl-sn-glycerol 3-phosphate (13-methyl-tetradecanoyl, iso-C15) | cytosol | 2.3.1.51 | ERR1022285.contigs.RAST.CDS.2927 or ERR1022285.contigs.RAST.CDS.1485 or ERR1022285.contigs.RAST.CDS.1408 | -
DASYNI15: isopentadecanoyl-phosphatidate cytidylyltransferase | CTP + H+ + 1,2-diisopentadecanoyl-sn-glycerol 3-phosphate (13-methyl-tetradecanoyl, iso-C15) => CDP-1,2-diisopentadecanoylglycerol (13-methyl-tetradecanoyl, iso-C15) + Diphosphate | cytosol | 2.7.7.41 | ERR1022285.contigs.RAST.CDS.3430 | -
PGSAI15: isopentadecanoyl-CDPdiacylglycerolsn-glycerol-3-phosphate 3-phosphatidyltransferase | CDP-1,2-diisopentadecanoylglycerol (13-methyl-tetradecanoyl, iso-C15) + Glycerol 3-phosphate => CMP + H+ + Phosphatidylglycerophosphate (13-methyltetradecanoyl, iso-C15) | cytosol | 2.7.8.5 | ERR1022285.contigs.RAST.CDS.2133 | -
PSSAI15: isopentadecanoyl-CDPdiacylglycerol-serine O-phosphatidyltransferase | CDP-1,2-diisopentadecanoylglycerol (13-methyl-tetradecanoyl, iso-C15) + L-serine => CMP + H+ + Phosphatidylserine (13-methyl-tetradecanoyl, iso-C15) | cytosol | 2.7.8.8 | ERR1022285.contigs.RAST.CDS.1415 | -
PSDI15: isopentadecanoyl-phosphatidylserine decarboxylase | H+ + Phosphatidylserine (13-methyl-tetradecanoyl, iso-C15) => CO2 + Phosphatidylethanolamine (13-methyl-tetradecanoyl, iso-C15) | cytosol | 4.1.1.65 | ERR1022285.contigs.RAST.CDS.1930 | -
G3PATI16: isohexadecanoyl-glycerol-3-phosphate O-acyltransferase | Glycerol 3-phosphate + H+ + fa6coa,Iso-C16:0 CoA Isohexadecanoyl-CoA => 1-isohexadecanoyl-sn-glycerol 3-phosphate (14-methyl-pentadecanoyl, iso-C16) + CoA | cytosol | 2.3.1.15 | ERR1022285.contigs.RAST.CDS.3456 and ERR1022285.contigs.RAST.CDS.1105 | -
ACOAAGPATI16: isohexadecanoyl-1-acylglycerol-3-phosphate O-acyltransferase | 1-isohexadecanoyl-sn-glycerol 3-phosphate (14-methyl-pentadecanoyl, iso-C16) + fa6coa,Iso-C16:0 CoA Isohexadecanoyl-CoA => CoA + H+ + 1,2-diisohexadecanoyl-sn-glycerol 3-phosphate (14-methyl-pentadecanoyl, iso-C16) | cytosol | 2.3.1.51 | ERR1022285.contigs.RAST.CDS.1408 or ERR1022285.contigs.RAST.CDS.1485 or ERR1022285.contigs.RAST.CDS.2927 | -
DASYNI16: isohexadecanoyl-phosphatidate cytidylyltransferase | CTP + H+ + 1,2-diisohexadecanoyl-sn-glycerol 3-phosphate (14-methyl-pentadecanoyl, iso-C16) => CDP-1,2-diisohexadecanoylglycerol (14-methyl-pentadecanoyl, iso-C16) + Diphosphate | cytosol | 2.7.7.41 | ERR1022285.contigs.RAST.CDS.3430 | -
PGSAI16: isohexadecanoyl-CDPdiacylglycerolsn-glycerol-3-phosphate 3-phosphatidyltransferase | CDP-1,2-diisohexadecanoylglycerol (14-methyl-pentadecanoyl, iso-C16) + Glycerol 3-phosphate => CMP + H+ + Phosphatidylglycerophosphate (14-methylpentadecanoyl, iso-C16) | cytosol | 2.7.8.5 | ERR1022285.contigs.RAST.CDS.2133 | -
PSSAI16: isohexadecanoyl-CDPdiacylglycerol-serine O-phosphatidyltransferase | CDP-1,2-diisohexadecanoylglycerol (14-methyl-pentadecanoyl, iso-C16) + L-serine => CMP + H+ + Phosphatidylserine (14-methyl-pentadecanoyl, iso-C16) | cytosol | 2.7.8.8 | ERR1022285.contigs.RAST.CDS.1415 | -
PSDI16: isohexadecanoyl-phosphatidylserine decarboxylase | H+ + Phosphatidylserine (14-methyl-pentadecanoyl, iso-C16) => CO2 + Phosphatidylethanolamine (14-methyl-pentadecanoyl, iso-C16) | cytosol | 4.1.1.65 | ERR1022285.contigs.RAST.CDS.1930 | -
G3PATI17: isoheptadecanoyl-glycerol-3-phosphate O-acyltransferase | Glycerol 3-phosphate + fa11coa, Iso-C17:0 CoA Isoheptadecanoyl-CoA => 1-isoheptadecanoyl-sn-glycerol 3-phosphate (15-methyl-hexadecanoyl, iso-C17) + CoA | cytosol | 2.3.1.15 | ERR1022285.contigs.RAST.CDS.1105 and ERR1022285.contigs.RAST.CDS.3456 | -
ACOAAGPATI17: isoheptadecanoyl-1-acylglycerol-3-phosphate O-acyltransferase | 1-isoheptadecanoyl-sn-glycerol 3-phosphate (15-methyl-hexadecanoyl, iso-C17) + fa11coa, Iso-C17:0 CoA Isoheptadecanoyl-CoA => CoA + 1,2-diisoheptadecanoyl-sn-glycerol 3-phosphate (15-methyl-hexadecanoyl, iso-C17) | cytosol | 2.3.1.51 | ERR1022285.contigs.RAST.CDS.1485 or ERR1022285.contigs.RAST.CDS.1408 or ERR1022285.contigs.RAST.CDS.2927 | -
DASYNI17: isoheptadecanoyl-phosphatidate cytidylyltransferase | CTP + H+ + 1,2-diisoheptadecanoyl-sn-glycerol 3-phosphate (15-methyl-hexadecanoyl, iso-C17) => CDP-1,2-diisoheptadecanoylglycerol (15-methyl-hexadecanoyl, iso-C17) + Diphosphate | cytosol | 2.7.7.41 | ERR1022285.contigs.RAST.CDS.3430 | -
PGSAI17: isoheptadecanoyl-CDPdiacylglycerolsn-glycerol-3-phosphate 3-phosphatidyltransferase | CDP-1,2-diisoheptadecanoylglycerol (15-methyl-hexadecanoyl, iso-C17) + Glycerol 3-phosphate => CMP + H+ + Phosphatidylglycerophosphate (15-methyl-hexadecanoyl, iso-C17) | cytosol | 2.7.8.5 | ERR1022285.contigs.RAST.CDS.2133 | -
PGPPI17: isoheptadecanoyl-Phosphatidylglycerophosphate phosphohydrolase | H2O + Phosphatidylglycerophosphate (15-methyl-hexadecanoyl, iso-C17) => Phosphatidylglycerol (15-methyl-hexadecanoyl, iso-C17) + phosphate | cytosol | 3.1.3.27 | - | -
PSSAI17: isoheptadecanoyl-CDPdiacylglycerol-serine O-phosphatidyltransferase | CDP-1,2-diisoheptadecanoylglycerol (15-methyl-hexadecanoyl, iso-C17) + L-serine => CMP + H+ + Phosphatidylserine (15-methyl-hexadecanoyl, iso-C17) | cytosol | 2.7.8.8 | ERR1022285.contigs.RAST.CDS.1415 | -
PSDI17: isoheptadecanoyl-phosphatidylserine decarboxylase | H+ + Phosphatidylserine (15-methyl-hexadecanoyl, iso-C17) => CO2 + Phosphatidylethanolamine (15-methyl-hexadecanoyl, iso-C17) | cytosol | 4.1.1.65 | ERR1022285.contigs.RAST.CDS.1930 | -
G3PCT: glycerol-3-phosphate cytidylyltransferase | CTP + Glycerol 3-phosphate + H+ => CDPglycerol + Diphosphate | cytosol | 2.7.7.39 | - | -
G3PD1: Glycerol-3-Phosphate Dehydrogenase (NAD) | Glycerol 3-phosphate + NAD+ <=> Dihydroxyacetone phosphate + H+ + NADH | cytosol | 1.1.1.94 | ERR1022285.contigs.RAST.CDS.3490 | -
ALKP: Alkaline Phosphatase | Dihydroxyacetone phosphate + H2O => glycerone + phosphate | cytosol | 3.1.3.1 | ERR1022285.contigs.RAST.CDS.1010 | -
G3PD2: glycerol-3-phosphate dehydrogenase (NADP) | Glycerol 3-phosphate + NADP+ => Dihydroxyacetone phosphate + H+ + NADPH | cytosol | 1.1.1.94 | ERR1022285.contigs.RAST.CDS.3490 | -
PSSA180: Phosphatidylserine syntase (n-C18:0) | CDP-1,2-dioctadecanoylglycerol + L-serine => CMP + H+ + phosphatidylserine (dioctadecanoyl, n-C18:0) | cytosol | 2.7.8.8 | ERR1022285.contigs.RAST.CDS.1415 | -
PSD180: Phosphatidylserine decarboxylase (n-C18:0) | H+ + phosphatidylserine (dioctadecanoyl, n-C18:0) => CO2 + phosphatidylethanolamine (dioctadecanoyl, n-C18:0) | cytosol | 4.1.1.65 | ERR1022285.contigs.RAST.CDS.1930 | -
AIPDUDPMG: anteisopentadecanoyl-UDP-glucosyltransferase (monoglucosyl) | 1,2-Dianteisopentadecanoyl-sn-glycerol + UDPglucose <=> H+ + Monoglucosyl-1,2 dianteisopentadecanoylglycerol + UDP | cytosol | - | ERR1022285.contigs.RAST.CDS.1801 or ERR1022285.contigs.RAST.CDS.1632 | -
AIPDUDPG: anteisopentadecanoyl-UDP-glucosyltransferase (diglucosyl) | Monoglucosyl-1,2 dianteisopentadecanoylglycerol + UDPglucose <=> Diglucosyl-1,2 dianteisopentadecanoylglycerol + H+ + UDP | cytosol | - | ERR1022285.contigs.RAST.CDS.1801 or ERR1022285.contigs.RAST.CDS.1632 | -
APAT: apolipoprotein N acyl transferase | Acetyl-CoA + H2O + 2,3,4,5-Tetrahydrodipicolinate <=> N Acetyl L 2 amino 6 oxopimelate + CoA | cytosol | 2.3.1.- | ERR1022285.contigs.RAST.CDS.2192 | -
DAGK120: diacylglycerol kinase (n-C12:0) | 1,2-Diacyl-sn-glycerol (didodecanoyl, n-C12:0) + ATP => ADP + H+ + 1,2-didodecanoyl-sn-glycerol 3-phosphate | cytosol | 2.7.1.107 | ERR1022285.contigs.RAST.CDS.2358 | -
DAGK140: diacylglycerol kinase (n-C14:0) | 1,2-Diacyl-sn-glycerol (ditetradecanoyl, n-C14:0) + ATP => ADP + H+ + 1,2-ditetradecanoyl-sn-glycerol 3-phosphate | cytosol | 2.7.1.107 | ERR1022285.contigs.RAST.CDS.2358 | -
DAGK141: diacylglycerol kinase (n-C14:1) | 1,2-Diacyl-sn-glycerol (ditetradec-7-enoyl, n-C14:1) + ATP => ADP + H+ + 1,2-ditetradec-7-enoyl-sn-glycerol 3-phosphate | cytosol | 2.7.1.107 | ERR1022285.contigs.RAST.CDS.2358 | -
DAGK160: diacylglycerol kinase (n-C16:0) | 1,2-Diacyl-sn-glycerol (dihexadecanoyl, n-C16:0) + ATP => ADP + H+ + 1,2-dihexadecanoyl-sn-glycerol 3-phosphate | cytosol | 2.7.1.107 | ERR1022285.contigs.RAST.CDS.2358 | -
DAGK161: diacylglycerol kinase (n-C16:1) | 1,2-Diacyl-sn-glycerol (dihexadec-9-enoyl, n-C16:1) + ATP => ADP + H+ + 1,2-dihexadec-9-enoyl-sn-glycerol 3-phosphate | cytosol | 2.7.1.107 | ERR1022285.contigs.RAST.CDS.2358 | -
DAGK180: diacylglycerol kinase (n-C18:0) | 1,2-Diacyl-sn-glycerol (dioctadecanoyl, n-C18:0) + ATP => ADP + H+ + 1,2-dioctadecanoyl-sn-glycerol 3-phosphate | cytosol | 2.7.1.107 | ERR1022285.contigs.RAST.CDS.2358 | -
DAGK181: diacylglycerol kinase (n-C18:1) | 1,2-Diacyl-sn-glycerol (dioctadec-11-enoyl, n-C18:1) + ATP => ADP + H+ + 1,2-dioctadec-11-enoyl-sn-glycerol 3-phosphate | cytosol | 2.7.1.107 | ERR1022285.contigs.RAST.CDS.2358 | -
GPDDA1: Glycerophosphodiester Phosphodiesterase (Glycerophosphocholine) | sn-Glycero-3-phosphocholine + H2O => Choline + Glycerol 3-phosphate + H+ | cytosol | 3.1.4.2, 3.1.4.46 | ERR1022285.contigs.RAST.CDS.1718 or ERR1022285.contigs.RAST.CDS.819 | -
IAHDGK: anteisoheptadecanoyl-Diacylglycerol kinase | 1,2-Dianteisoheptadecanoyl-sn-glycerol + ATP => ADP + H+ + 1,2-dianteisoheptadecanoyl-sn-glycerol 3-phosphate (14-methyl-hexadecanoyl, anteiso-C17) | cytosol | 2.7.1.107 | ERR1022285.contigs.RAST.CDS.2358 | -
IAPDGK: anteisopentadecanoyl-Diacylglycerol kinase | 1,2-Dianteisopentadecanoyl-sn-glycerol + ATP => ADP + H+ + 1,2-dianteisopentadecanoyl-sn-glycerol 3-phosphate (12-methyl-tetradecanoyl, anteiso-C15) | cytosol | 2.7.1.107 | ERR1022285.contigs.RAST.CDS.2358 | -
IHDGK: isoheptadecanoyl-Diacylglycerol kinase | 1,2-Diisoheptadecanoyl-sn-glycerol + ATP => ADP + H+ + 1,2-diisoheptadecanoyl-sn-glycerol 3-phosphate (15-methyl-hexadecanoyl, iso-C17) | cytosol | 2.7.1.107 | ERR1022285.contigs.RAST.CDS.2358 | -
IHXDGK: isohexadecanoyl-Diacylglycerol kinase | 1,2-Diisohexadecanoyl-sn-glycerol + ATP => ADP + H+ + 1,2-diisohexadecanoyl-sn-glycerol 3-phosphate (14-methyl-pentadecanoyl, iso-C16) | cytosol | 2.7.1.107 | ERR1022285.contigs.RAST.CDS.2358 | -
IPDGK: isopentadecanoyl-Diacylglycerol kinase | 1,2-Diisopentadecanoyl-sn-glycerol + ATP => ADP + H+ + 1,2-diisopentadecanoyl-sn-glycerol 3-phosphate (13-methyl-tetradecanoyl, iso-C15) | cytosol | 2.7.1.107 | ERR1022285.contigs.RAST.CDS.2358 | -
ITDGK: isotetradecanoyl-Diacylglycerol kinase | 1,2-Diisotetradecanoyl-sn-glycerol + ATP => ADP + H+ + 1,2-diisotetradecanoyl-sn-glycerol 3-phosphate (12-methyl-tridecanoyl, iso-C14) | cytosol | 2.7.1.107 | ERR1022285.contigs.RAST.CDS.2358 | -
LPLIPAL1E120: Lysophospholipase L1 (2-acylglycerophosphoethanolamine, n-C12:0) | 1-Acyl-sn-glycero-3-phosphoethanolamine (n-C12:0) + H2O => laurate + sn-Glycero-3-phosphoethanolamine + H+ | cytosol | 3.1.1.5 | ERR1022285.contigs.RAST.CDS.2746 or ERR1022285.contigs.RAST.CDS.1505 | -
GPDDA2: Glycerophosphodiester phosphodiesterase (Glycerophosphoethanolamine) | sn-Glycero-3-phosphoethanolamine + H2O => Ethanolamine + Glycerol 3-phosphate + H+ | cytosol | 3.1.4.46 | ERR1022285.contigs.RAST.CDS.819 or ERR1022285.contigs.RAST.CDS.1718 | -
LPLIPAL1E140: Lysophospholipase L1 (2-acylglycerophosphoethanolamine, n-C14:0) | 1-Acyl-sn-glycero-3-phosphoethanolamine (n-C14:0) + H2O => sn-Glycero-3-phosphoethanolamine + H+ + tetradecanoate (n-C14:0) | cytosol | 3.1.1.5 | ERR1022285.contigs.RAST.CDS.2746 or ERR1022285.contigs.RAST.CDS.1505 | -
LPLIPAL1E141: Lysophospholipase L1 (2-acylglycerophosphoethanolamine, n-C14:1) | 1-Acyl-sn-glycero-3-phosphoethanolamine (n-C14:1) + H2O => sn-Glycero-3-phosphoethanolamine + H+ + tetradecenoate (n-C14:1) | cytosol | 3.1.1.5 | ERR1022285.contigs.RAST.CDS.2746 or ERR1022285.contigs.RAST.CDS.1505 | -
LPLIPAL1E160: Lysophospholipase L1 (2-acylglycerophosphoethanolamine, n-C16:0) | 1-Acyl-sn-glycero-3-phosphoethanolamine (n-C16:0) + H2O => sn-Glycero-3-phosphoethanolamine + H+ + Hexadecanoate (n-C16:0) | cytosol | 3.1.1.5 | ERR1022285.contigs.RAST.CDS.2746 or ERR1022285.contigs.RAST.CDS.1505 | -
LPLIPAL1E161: Lysophospholipase L1 (2-acylglycerophosphoethanolamine, n-C16:1) | 1-Acyl-sn-glycero-3-phosphoethanolamine (n-C16:1) + H2O => sn-Glycero-3-phosphoethanolamine + H+ + Hexadecenoate (n-C16:1) | cytosol | 3.1.1.5 | ERR1022285.contigs.RAST.CDS.2746 or ERR1022285.contigs.RAST.CDS.1505 | -
LPLIPAL1E180: Lysophospholipase L1 (2-acylglycerophosphoethanolamine, n-C18:0) | 1-Acyl-sn-glycero-3-phosphoethanolamine (n-C18:0) + H2O => sn-Glycero-3-phosphoethanolamine + H+ + octadecanoate (n-C18:0) | cytosol | 3.1.1.5 | ERR1022285.contigs.RAST.CDS.2746 or ERR1022285.contigs.RAST.CDS.1505 | -
LPLIPAL1E181: Lysophospholipase L1 (2-acylglycerophosphoethanolamine, n-C18:1) | 1-Acyl-sn-glycero-3-phosphoethanolamine (n-C18:1) + H2O => sn-Glycero-3-phosphoethanolamine + H+ + octadecenoate (n-C18:1) | cytosol | 3.1.1.5 | ERR1022285.contigs.RAST.CDS.2746 or ERR1022285.contigs.RAST.CDS.1505 | -
LPLIPAL1G120: Lysophospholipase L1 (2-acylglycerophosphoglycerol, n-C12:0) | 1-Acyl-sn-glycero-3-phosphoglycerol (n-C12:0) + H2O => laurate + Glycerophosphoglycerol + H+ | cytosol | 3.1.1.5 | ERR1022285.contigs.RAST.CDS.2746 or ERR1022285.contigs.RAST.CDS.1505 | -
GPDDA4: Glycerophosphodiester phosphodiesterase (Glycerophosphoglycerol) | Glycerophosphoglycerol + H2O => Glycerol 3-phosphate + Glycerol + H+ | cytosol | 3.1.4.46 | ERR1022285.contigs.RAST.CDS.819 or ERR1022285.contigs.RAST.CDS.1718 | -
LPLIPAL1G140: Lysophospholipase L1 (2-acylglycerophosphoglycerol, n-C14:0) | 1-Acyl-sn-glycero-3-phosphoglycerol (n-C14:0) + H2O => Glycerophosphoglycerol + H+ + tetradecanoate (n-C14:0) | cytosol | 3.1.1.5 | ERR1022285.contigs.RAST.CDS.2746 or ERR1022285.contigs.RAST.CDS.1505 | -
LPLIPAL1G141: Lysophospholipase L1 (2-acylglycerophosphoglycerol, n-C14:1) | 1-Acyl-sn-glycero-3-phosphoglycerol (n-C14:1) + H2O => Glycerophosphoglycerol + H+ + tetradecenoate (n-C14:1) | cytosol | 3.1.1.5 | ERR1022285.contigs.RAST.CDS.2746 or ERR1022285.contigs.RAST.CDS.1505 | -
LPLIPAL1G160: Lysophospholipase L1 (2-acylglycerophosphoglycerol, n-C16:0) | 1-Acyl-sn-glycero-3-phosphoglycerol (n-C16:0) + H2O => Glycerophosphoglycerol + H+ + Hexadecanoate (n-C16:0) | cytosol | 3.1.1.5 | ERR1022285.contigs.RAST.CDS.2746 or ERR1022285.contigs.RAST.CDS.1505 | -
LPLIPAL1G161: Lysophospholipase L1 (2-acylglycerophosphoglycerol, n-C16:1) | 1-Acyl-sn-glycero-3-phosphoglycerol (n-C16:1) + H2O => Glycerophosphoglycerol + H+ + Hexadecenoate (n-C16:1) | cytosol | 3.1.1.5 | ERR1022285.contigs.RAST.CDS.2746 or ERR1022285.contigs.RAST.CDS.1505 | -
LPLIPAL1G180: Lysophospholipase L1 (2-acylglycerophosphoglycerol, n-C18:0) | 1-Acyl-sn-glycero-3-phosphoglycerol (n-C18:0) + H2O => Glycerophosphoglycerol + H+ + octadecanoate (n-C18:0) | cytosol | 3.1.1.5 | ERR1022285.contigs.RAST.CDS.2746 or ERR1022285.contigs.RAST.CDS.1505 | -
LPLIPAL1G181: Lysophospholipase L1 (2-acylglycerophosphoglycerol, n-C18:1) | 1-Acyl-sn-glycero-3-phosphoglycerol (n-C18:1) + H2O => Glycerophosphoglycerol + H+ + octadecenoate (n-C18:1) | cytosol | 3.1.1.5 | ERR1022285.contigs.RAST.CDS.2746 or ERR1022285.contigs.RAST.CDS.1505 | -
LPLIPAL2A120: Lysophospholipase L2 (2-acylglycerophosphotidate, n-C12:0) | 2-dodecanoyl-sn-glycerol 3-phosphate + H2O => laurate + Glycerol 3-phosphate + 2 H+ | cytosol | 3.1.1.5 | ERR1022285.contigs.RAST.CDS.2746 or ERR1022285.contigs.RAST.CDS.1505 | -
LPLIPAL2A140: Lysophospholipase L2 (2-acylglycerophosphotidate, n-C14:0) | 2-tetradecanoyl-sn-glycerol 3-phosphate + H2O => Glycerol 3-phosphate + 2 H+ + tetradecanoate (n-C14:0) | cytosol | 3.1.1.5 | ERR1022285.contigs.RAST.CDS.2746 or ERR1022285.contigs.RAST.CDS.1505 | -
LPLIPAL2A141: Lysophospholipase L2 (2-acylglycerophosphotidate, n-C14:1) | 2-tetradec-7-enoyl-sn-glycerol 3-phosphate + H2O => Glycerol 3-phosphate + 2 H+ + tetradecenoate (n-C14:1) | cytosol | 3.1.1.5 | ERR1022285.contigs.RAST.CDS.2746 or ERR1022285.contigs.RAST.CDS.1505 | -
LPLIPAL2A160: Lysophospholipase L2 (2-acylglycerophosphotidate, n-C16:0) | 2-hexadecanoyl-sn-glycerol 3-phosphate + H2O => Glycerol 3-phosphate + 2 H+ + Hexadecanoate (n-C16:0) | cytosol | 3.1.1.5 | ERR1022285.contigs.RAST.CDS.2746 or ERR1022285.contigs.RAST.CDS.1505 | -
LPLIPAL2A161: Lysophospholipase L2 (2-acylglycerophosphotidate, n-C16:1) | 2-hexadec-9-enoyl-sn-glycerol 3-phosphate + H2O => Glycerol 3-phosphate + 2 H+ + Hexadecenoate (n-C16:1) | cytosol | 3.1.1.5 | ERR1022285.contigs.RAST.CDS.2746 or ERR1022285.contigs.RAST.CDS.1505 | -
LPLIPAL2A180: Lysophospholipase L2 (2-acylglycerophosphotidate, n-C18:0) | 2-octadecanoyl-sn-glycerol 3-phosphate + H2O => Glycerol 3-phosphate + 2 H+ + octadecanoate (n-C18:0) | cytosol | 3.1.1.5 | ERR1022285.contigs.RAST.CDS.2746 or ERR1022285.contigs.RAST.CDS.1505 | -
LPLIPAL2A181: Lysophospholipase L2 (2-acylglycerophosphotidate, n-C18:1) | 2-octadec-11-enoyl-sn-glycerol 3-phosphate + H2O => Glycerol 3-phosphate + 2 H+ + octadecenoate (n-C18:1) | cytosol | 3.1.1.5 | ERR1022285.contigs.RAST.CDS.2746 or ERR1022285.contigs.RAST.CDS.1505 | -
LPLIPAL2E120: Lysophospholipase L2 (2-acylglycerophosphoethanolamine, n-C12:0) | 2-Acyl-sn-glycero-3-phosphoethanolamine (n-C12:0) + H2O => laurate + sn-Glycero-3-phosphoethanolamine + H+ | cytosol | 3.1.1.5 | ERR1022285.contigs.RAST.CDS.2746 or ERR1022285.contigs.RAST.CDS.1505 | -
LPLIPAL2E140: Lysophospholipase L2 (2-acylglycerophosphoethanolamine, n-C14:0) | 2-Acyl-sn-glycero-3-phosphoethanolamine (n-C14:0) + H2O => sn-Glycero-3-phosphoethanolamine + H+ + tetradecanoate (n-C14:0) | cytosol | 3.1.1.5 | ERR1022285.contigs.RAST.CDS.2746 or ERR1022285.contigs.RAST.CDS.1505 | -
LPLIPAL2E141: Lysophospholipase L2 (2-acylglycerophosphoethanolamine, n-C14:1) | 2-Acyl-sn-glycero-3-phosphoethanolamine (n-C14:1) + H2O => sn-Glycero-3-phosphoethanolamine + H+ + tetradecenoate (n-C14:1) | cytosol | 3.1.1.5 | ERR1022285.contigs.RAST.CDS.2746 or ERR1022285.contigs.RAST.CDS.1505 | -
LPLIPAL2E160: Lysophospholipase L2 (2-acylglycerophosphoethanolamine, n-C16:0) | 2-Acyl-sn-glycero-3-phosphoethanolamine (n-C16:0) + H2O => sn-Glycero-3-phosphoethanolamine + H+ + Hexadecanoate (n-C16:0) | cytosol | 3.1.1.5 | ERR1022285.contigs.RAST.CDS.2746 or ERR1022285.contigs.RAST.CDS.1505 | -
LPLIPAL2E161: Lysophospholipase L2 (2-acylglycerophosphoethanolamine, n-C16:1) | 2-Acyl-sn-glycero-3-phosphoethanolamine (n-C16:1) + H2O => sn-Glycero-3-phosphoethanolamine + H+ + Hexadecenoate (n-C16:1) | cytosol | 3.1.1.5 | ERR1022285.contigs.RAST.CDS.2746 or ERR1022285.contigs.RAST.CDS.1505 | -
LPLIPAL2E180: Lysophospholipase L2 (2-acylglycerophosphoethanolamine, n-C18:0) | 2-Acyl-sn-glycero-3-phosphoethanolamine (n-C18:0) + H2O => sn-Glycero-3-phosphoethanolamine + H+ + octadecanoate (n-C18:0) | cytosol | 3.1.1.5 | ERR1022285.contigs.RAST.CDS.2746 or ERR1022285.contigs.RAST.CDS.1505 | -
LPLIPAL2E181: Lysophospholipase L2 (2-acylglycerophosphoethanolamine, n-C18:1) | 2-Acyl-sn-glycero-3-phosphoethanolamine (n-C18:1) + H2O => sn-Glycero-3-phosphoethanolamine + H+ + octadecenoate (n-C18:1) | cytosol | 3.1.1.5 | ERR1022285.contigs.RAST.CDS.2746 or ERR1022285.contigs.RAST.CDS.1505 | -
LPLIPAL2G120: Lysophospholipase L2 (2-acylglycerophosphoglycerol, n-C12:0) | 2-Acyl-sn-glycero-3-phosphoglycerol (n-C12:0) + H2O => laurate + Glycerophosphoglycerol + H+ | cytosol | 3.1.1.5 | ERR1022285.contigs.RAST.CDS.2746 or ERR1022285.contigs.RAST.CDS.1505 | -
LPLIPAL2G140: Lysophospholipase L2 (2-acylglycerophosphoglycerol, n-C14:0) | 2-Acyl-sn-glycero-3-phosphoglycerol (n-C14:0) + H2O => Glycerophosphoglycerol + H+ + tetradecanoate (n-C14:0) | cytosol | 3.1.1.5 | ERR1022285.contigs.RAST.CDS.2746 or ERR1022285.contigs.RAST.CDS.1505 | -
LPLIPAL2G141: Lysophospholipase L2 (2-acylglycerophosphoglycerol, n-C14:1) | 2-Acyl-sn-glycero-3-phosphoglycerol (n-C14:1) + H2O => Glycerophosphoglycerol + H+ + tetradecenoate (n-C14:1) | cytosol | 3.1.1.5 | ERR1022285.contigs.RAST.CDS.2746 or ERR1022285.contigs.RAST.CDS.1505 | -
LPLIPAL2G160: Lysophospholipase L2 (2-acylglycerophosphoglycerol, n-C16:0) | 2-Acyl-sn-glycero-3-phosphoglycerol (n-C16:0) + H2O => Glycerophosphoglycerol + H+ + Hexadecanoate (n-C16:0) | cytosol | 3.1.1.5 | ERR1022285.contigs.RAST.CDS.2746 or ERR1022285.contigs.RAST.CDS.1505 | -
LPLIPAL2G161: Lysophospholipase L2 (2-acylglycerophosphoglycerol, n-C16:1) | 2-Acyl-sn-glycero-3-phosphoglycerol (n-C16:1) + H2O => Glycerophosphoglycerol + H+ + Hexadecenoate (n-C16:1) | cytosol | 3.1.1.5 | ERR1022285.contigs.RAST.CDS.2746 or ERR1022285.contigs.RAST.CDS.1505 | -
LPLIPAL2G180: Lysophospholipase L2 (2-acylglycerophosphoglycerol, n-C18:0) | 2-Acyl-sn-glycero-3-phosphoglycerol (n-C18:0) + H2O => Glycerophosphoglycerol + H+ + octadecanoate (n-C18:0) | cytosol | 3.1.1.5 | ERR1022285.contigs.RAST.CDS.2746 or ERR1022285.contigs.RAST.CDS.1505 | -
LPLIPAL2G181: Lysophospholipase L2 (2-acylglycerophosphoglycerol, n-C18:1) | 2-Acyl-sn-glycero-3-phosphoglycerol (n-C18:1) + H2O => Glycerophosphoglycerol + H+ + octadecenoate (n-C18:1) | cytosol | 3.1.1.5 | ERR1022285.contigs.RAST.CDS.2746 or ERR1022285.contigs.RAST.CDS.1505 | -